One subsystem of Path2Models BMID000000142055, a genome-scale metabolic model of Pseudomonas denitrificans ATCC 13867: 12 reactions and 14 genes.
The model assigns no subsystems; reactions are grouped by the KEGG pathway of their KEGG reaction, so a group may be only a fragment of its pathway. Arrows are two-way because the pipeline did not curate directions.

reaction | equation | compartment | EC | gene rule | PMID
Geranoyl-CoA:carbon-dioxide ligase (ADP-forming) | 2 H(+) + 3-(4-methylpent-3-en-1-yl)pent-2-enedioyl-CoA + ADP + phosphate <=> ATP + bicarbonate + Geranoyl-CoA | intracellular | 6.4.1.5 | H681_15875 or H681_15890 | -
R08089 | AH2 + Geranoyl-CoA <=> citronellyll-CoA + an oxidized electron acceptor | intracellular | 1.3.99.- | H681_15880 | -
citronellyl-CoA ligase | diphosphate(3-) + AMP + citronellyll-CoA <=> CoA + ATP + citronellate | intracellular | 6.2.1.- | H681_15900 | -
R08087 | H2O + (R)-(+)-citronellal + NAD(+) <=> H(+) + H(+) + NADH(2-) + citronellate | intracellular | 1.2.1.- | H681_15870 or H681_15895 | -
R08096 | H2O + (S)-(-)-citronellal + NAD(+) <=> H(+) + H(+) + NADH(2-) + citronellate | intracellular | 1.2.1.- | H681_15870 or H681_15895 | -
3-hydroxy-5-methylhex-4-enoyl-CoA:NAD+ oxidoreductase | H(+) + NADH(2-) + 5-methyl-3-oxo-4-hexenoyl-CoA <=> 3-hydroxy-5-methylhex-4-enoyl-CoA + NAD(+) | intracellular | 1.1.1.35 | H681_10445 or H681_16260 | -
3-hydroxy-5-methylhex-4-enoyl-CoA hydro-lyase | H2O + (2E)-5-methylhexa-2,4-dienoyl-CoA <=> 3-hydroxy-5-methylhex-4-enoyl-CoA | intracellular | 4.2.1.-, 4.2.1.17 | H681_10445 or H681_10490 or H681_10880 or H681_12060 or H681_16260 or H681_19900 | -
alcohol dehydrogenase [NAD(P)+] | (R)-(+)-citronellol + NAD(+) <=> H(+) + NADH(2-) + (R)-(+)-citronellal | intracellular | 1.1.1.- | H681_15870 or H681_15895 | -
R08084 | H(+) + (R)-(+)-citronellal + NADPH <=> NADP(+) + (R)-(+)-citronellol | intracellular | 1.1.1.183 | H681_15870 or H681_15895 | -
alcohol dehydrogenase [NAD(P)+] | H(+) + NADH(2-) + (S)-(-)-citronellal <=> NAD(+) + (S)-(-)-citronellol | intracellular | 1.1.1.- | H681_15870 or H681_15895 | -
3-(4-methylpent-3-en-1-yl)-pent-2-enedioyl-CoA hydro-lyase | H2O + 3-(4-methylpent-3-en-1-yl)pent-2-enedioyl-CoA <=> 3-hydroxy-3-(4-methylpent-3-en-1-yl)glutaryl-CoA(5-) | intracellular | 4.2.1.57 | H681_15885 | -
3-hydroxy-3-(4-methylpent-3-en-1-yl)glutaryl-CoA acetate-lyase (7-methyl-3-oxooct-6-enoyl-CoA-forming) | 4 H(+) + acetate + 7-methyl-3-oxooct-6-enoyl-CoA OK <=> 4 H(+) + 3-hydroxy-3-(4-methylpent-3-en-1-yl)glutaryl-CoA(5-) | intracellular | 4.1.3.26, 4.1.3.4 | H681_11420 | -

Subsystem: Geraniol degradation